One subsystem of Pseudomonas_A_stutzeri_MAG_01__testmultiplegenomes_RAST_fbamodel_SEED_model (TheMEMOLab/SalmonMicrobialGenomeAtlas_SMGA), a genome-scale metabolic model of an organism or community that the file does not name: 17 reactions and 19 genes.
The model file names no subsystems; reactions are grouped by the subsystem or pathway that their identifiers have in BiGG, VMH, KEGG or MetaCyc, so a group may be only a fragment of its pathway.

reaction | equation | compartment | EC | gene rule | PMID
NADPH:NAD+ oxidoreductase (B-specific) | NAD + NADPH => NADH + NADP | cytosol_0 | 1.6.1.1, 1.6.1.2, 1.6.1.3 | Pseudomonas_A_stutzeri_MAG_01__testmultiplegenomes.RAST.CDS.706 or Pseudomonas_A_stutzeri_MAG_01__testmultiplegenomes.RAST.CDS.1980 or Pseudomonas_A_stutzeri_MAG_01__testmultiplegenomes.RAST.CDS.707 or Pseudomonas_A_stutzeri_MAG_01__testmultiplegenomes.RAST.CDS.705 | -
ATP:NAD+ 2'-phosphotransferase | ATP + NAD <=> NADP + ADP + H+ | cytosol_0 | 2.7.1.23 | Pseudomonas_A_stutzeri_MAG_01__testmultiplegenomes.RAST.CDS.3406 | -
NAD+ phosphohydrolase | H2O + NAD => AMP + 2 H+ + Nicotinamide ribonucleotide | cytosol_0 | 3.6.1.22, 3.6.1.9 | Pseudomonas_A_stutzeri_MAG_01__testmultiplegenomes.RAST.CDS.1281 | -
Nicotinamide ribonucleotide phosphohydrolase | H2O + Nicotinamide ribonucleotide => Phosphate + N-Ribosylnicotinamide | cytosol_0 | 3.1.3.5 | Pseudomonas_A_stutzeri_MAG_01__testmultiplegenomes.RAST.CDS.1421 or Pseudomonas_A_stutzeri_MAG_01__testmultiplegenomes.RAST.CDS.2650 | -
N-Ribosylnicotinamide:orthophosphate ribosyltransferase | Phosphate + N-Ribosylnicotinamide <=> H+ + Nicotinamide + Ribose 1-phosphate | cytosol_0 | 2.4.2.1 | Pseudomonas_A_stutzeri_MAG_01__testmultiplegenomes.RAST.CDS.578 | -
Nicotinate D-ribonucleoside:orthophosphate ribosyltransferase | Phosphate + Nicotinate D-ribonucleoside <=> H+ + Niacin + Ribose 1-phosphate | cytosol_0 | 2.4.2.1 | Pseudomonas_A_stutzeri_MAG_01__testmultiplegenomes.RAST.CDS.578 | -
nicotinic acid mononucleotide pyrophosphorylase | H2O + ATP + PRPP + Niacin => ADP + Phosphate + PPi + H+ + Nicotinate ribonucleotide | cytosol_0 | 2.4.2.11, 6.3.4.21 | Pseudomonas_A_stutzeri_MAG_01__testmultiplegenomes.RAST.CDS.1054 | -
Nicotinate D-ribonucleotide phosphohydrolase | H2O + Nicotinate ribonucleotide => Phosphate + Nicotinate D-ribonucleoside | cytosol_0 | 3.1.3.5 | Pseudomonas_A_stutzeri_MAG_01__testmultiplegenomes.RAST.CDS.2650 or Pseudomonas_A_stutzeri_MAG_01__testmultiplegenomes.RAST.CDS.1421 or Pseudomonas_A_stutzeri_MAG_01__testmultiplegenomes.RAST.CDS.4158 | -
Nicotinamide-D-ribonucleotide amidohydrolase | H2O + Nicotinamide ribonucleotide <=> NH3 + Nicotinate ribonucleotide | cytosol_0 | 3.5.1.42 | Pseudomonas_A_stutzeri_MAG_01__testmultiplegenomes.RAST.CDS.4645 or Pseudomonas_A_stutzeri_MAG_01__testmultiplegenomes.RAST.CDS.4621 | -
ATP:nicotinamide-nucleotide adenylyltransferase | ATP + Nicotinate ribonucleotide <=> PPi + Deamido-NAD | cytosol_0 | 2.7.7.1, 2.7.7.18 | Pseudomonas_A_stutzeri_MAG_01__testmultiplegenomes.RAST.CDS.460 | -
deamido NAD plus ammonia ligase AMP forming | ATP + NH3 + Deamido-NAD => NAD + PPi + AMP + 2 H+ | cytosol_0 | 6.3.1.5, 6.3.5.1 | Pseudomonas_A_stutzeri_MAG_01__testmultiplegenomes.RAST.CDS.1104 | -
Nicotinate D ribonucleotide diphosphate phosphoribosyltransferase | PPi + Nicotinate ribonucleotide <=> PRPP + Niacin | cytosol_0 | 2.4.2.11 | Pseudomonas_A_stutzeri_MAG_01__testmultiplegenomes.RAST.CDS.1054 | -
Nicotinate nucleotide pyrophosphate phosphoribosyltransferase carboxylating | H+ + PRPP + Quinolinate => CO2 + PPi + Nicotinate ribonucleotide | cytosol_0 | 2.4.2.19 | Pseudomonas_A_stutzeri_MAG_01__testmultiplegenomes.RAST.CDS.1757 | -
ATP:N-ribosylnicotinamide 5'-phosphotransferase | ATP + N-Ribosylnicotinamide => ADP + H+ + Nicotinamide ribonucleotide | cytosol_0 | 2.7.1.22 | Pseudomonas_A_stutzeri_MAG_01__testmultiplegenomes.RAST.CDS.1259 | -
ATP:nicotinamide-nucleotide adenylyltransferase | ATP + Nicotinamide ribonucleotide => NAD + PPi | cytosol_0 | 2.7.7.1, 2.7.7.18 | Pseudomonas_A_stutzeri_MAG_01__testmultiplegenomes.RAST.CDS.460 | -
L aspartate oxygen oxidoreductase | O2 + L-Aspartate => H2O2 + H+ + Iminoaspartate | cytosol_0 | 1.4.3.16 | Pseudomonas_A_stutzeri_MAG_01__testmultiplegenomes.RAST.CDS.3526 | -
glycerone phosphate iminosuccinate alkyltransferase cyclizing | Glycerone-phosphate + Iminoaspartate => 2 H2O + Phosphate + Quinolinate | cytosol_0 | 2.5.1.72 | Pseudomonas_A_stutzeri_MAG_01__testmultiplegenomes.RAST.CDS.3774 | -

Subsystem: Nicotinate and nicotinamide metabolism